A KEGG organism pathway
Organism: Brucella suis ZW046 (Prokaryotes > Bacteria > Alphaproteobacteria > Brucella)
The steps and any description are KEGG's general ones. This genome's genes are matched to them by orthology.

Reactions:
* D-Glucose 1-phosphate => UDP-glucose. UTP + D-Glucose 1-phosphate <=> Diphosphate + UDP-glucose (R00289, EC 2.7.7.9). Catalysed by UTP--glucose-1-phosphate uridylyltransferase: IY72_11000.
* D-Glucose 1-phosphate <=> D-Glucose 6-phosphate (R08639, EC 5.4.2.2). Catalysed by phosphoglucomutase: IY72_00160.
* D-Glucose 1-phosphate => CDP-glucose. CTP + D-Glucose 1-phosphate <=> Diphosphate + CDP-glucose (R00956, EC 2.7.7.33). Catalysed by glucose-1-phosphate cytidylyltransferase: IY72_12820.
* D-Glucose => D-Glucose 6-phosphate. ATP + D-Glucose <=> ADP + D-Glucose 6-phosphate (R00299, EC 2.7.1.2). Catalysed by glucokinase: IY72_16175.
* D-Glucose 6-phosphate <=> D-Fructose 6-phosphate (R00771, EC 5.3.1.9). Catalysed by glucose-6-phosphate isomerase: IY72_01260.
* D-Fructose => D-Fructose 6-phosphate. ATP + D-Fructose <=> ADP + D-Fructose 6-phosphate (R00760, EC 2.7.1.4). Catalysed by fructokinase: IY72_00440.

Compounds on the reference map, across all species:
UDP-glucose; D-Glucose; D-Fructose 6-phosphate; Sucrose; D-Glucose 6-phosphate; D-Fructose; D-Glucose 1-phosphate; Cellobiose; Maltose; Isomaltose; Starch; Dextran; GDP-glucose; ADP-glucose; CDP-glucose; beta-D-Glucose 1-phosphate; alpha,alpha'-Trehalose 6-phosphate; Amylose; Dextrin; Cellulose; beta-D-Glucoside; 1,3-beta-D-Glucan; Cyclomaltodextrin; alpha,alpha-Trehalose; alpha-D-Glucose 1,6-bisphosphate; Levanbiose; Cellodextrin; Maltodextrin; Sucrose 6'-phosphate; Maltose 6'-phosphate; (2,1-beta-D-Fructosyl)n; 6-Phospho-beta-D-glucosyl-(1,4)-D-glucose; 3-Ketosucrose; Levan; 1-alpha-D-[(1->4)-alpha-D-Glucosyl](n-1)-alpha-D-glucopyranoside; Sucrose 6-phosphate; alpha-Maltose 1-phosphate

This pathway is Starch and sucrose metabolism - Brucella suis ZW046.
KEGG pathway bsg00500
Class: Metabolism > Carbohydrate metabolism

Related pathways:
* Glycolysis / Gluconeogenesis; Amino sugar and nucleotide sugar metabolism
